Pathway: Metabolic pathways - Paracoccus alcaliphilus (part 7 of 8)
KEGG pathway palp01100
Organism: Paracoccus alcaliphilus (Prokaryotes > Bacteria > Alphaproteobacteria > Paracoccus)
The steps and any description are KEGG's general ones. This genome's genes are matched to them by orthology.

Further reactions:
- Chitobiose <=> N-Acetyl-D-glucosamine. Chitobiose + H2O <=> 2 N-Acetyl-D-glucosamine (R00022, EC 3.2.1.52). Catalysed by beta-N-acetylhexosaminidase: JHW40_09010.
- Uroporphyrinogen I <=> Coproporphyrinogen I. Uroporphyrinogen I <=> Coproporphyrinogen I + 4 CO2 (R04972, EC 4.1.1.37). Catalysed by uroporphyrinogen decarboxylase: JHW40_15585.
- Heme <=> Heme O. Heme + H2O + trans,trans-Farnesyl diphosphate <=> Heme O + Diphosphate (R07411, EC 2.5.1.141). Catalysed by heme o synthase: JHW40_10990.
- Heme O <=> Heme A. Heme O + H2O + 2 Acceptor <=> Heme A + 2 Reduced acceptor (R07412, EC 1.17.99.9). Catalysed by heme a synthase: JHW40_07810.
- Hydroxyproline <=> L-1-Pyrroline-3-hydroxy-5-carboxylate. Hydroxyproline + NAD+ <=> L-1-Pyrroline-3-hydroxy-5-carboxylate + NADH + H+ (R03291, EC 1.5.1.2). Catalysed by pyrroline-5-carboxylate reductase: JHW40_00915.
- Hydroxyproline <=> L-1-Pyrroline-3-hydroxy-5-carboxylate. Hydroxyproline + NADP+ <=> L-1-Pyrroline-3-hydroxy-5-carboxylate + NADPH + H+ (R03293, EC 1.5.1.2). Catalysed by pyrroline-5-carboxylate reductase: JHW40_00915.
- alpha-D-Ribose 1-phosphate <=> D-Ribose 5-phosphate (R01057, EC 5.4.2.7). Catalysed by phosphopentomutase: JHW40_10115.
- UMP <=> UTP. UTP + H2O <=> UMP + Diphosphate (R00662, EC 3.6.1.9, 3.6.1.-). Catalysed by nucleoside triphosphate diphosphatase: mazG; nucleoside triphosphate pyrophosphatase: maf.
- UMP <=> Uridine. UMP + H2O <=> Uridine + Orthophosphate (R00963, EC 3.1.3.5). Catalysed by 5'/3'-nucleotidase: surE; 5'-nucleotidase / UDP-sugar diphosphatase: JHW40_15065.
- UMP <=> Uracil. UMP + Diphosphate <=> Uracil + 5-Phospho-alpha-D-ribose 1-diphosphate (R00966, EC 2.4.2.9). Catalysed by uracil phosphoribosyltransferase: upp (JHW40_10125).
- Thiamin diphosphate <=> Thiamin triphosphate. Thiamin diphosphate + ADP <=> Thiamin triphosphate + AMP (R11319, EC 2.7.4.3). Catalysed by adenylate kinase: JHW40_01570.
- Inositol 1-phosphate <=> myo-Inositol. Inositol 1-phosphate + H2O <=> myo-Inositol + Orthophosphate (R01185, EC 3.1.3.25). Catalysed by myo-inositol-1(or 4)-monophosphatase: JHW40_03680, JHW40_18045.
- myo-Inositol <=> 2,4,6/3,5-Pentahydroxycyclohexanone. myo-Inositol + NAD+ <=> 2,4,6/3,5-Pentahydroxycyclohexanone + NADH + H+ (R01183, EC 1.1.1.18). Catalysed by myo-inositol 2-dehydrogenase / D-chiro-inositol 1-dehydrogenase: JHW40_02470, JHW40_09420, iolG (JHW40_18465).
- 2,4,6/3,5-Pentahydroxycyclohexanone <=> 3D-3,5/4-Trihydroxycyclohexane-1,2-dione. 2,4,6/3,5-Pentahydroxycyclohexanone <=> 3D-3,5/4-Trihydroxycyclohexane-1,2-dione + H2O (R02782, EC 4.2.1.44). Catalysed by inosose dehydratase: iolE (JHW40_18455).
- 3D-3,5/4-Trihydroxycyclohexane-1,2-dione <=> 5-Deoxy-D-glucuronate. 3D-3,5/4-Trihydroxycyclohexane-1,2-dione + H2O <=> 5-Deoxy-D-glucuronate (R08603, EC 3.7.1.22). Catalysed by 3D-(3,5/4)-trihydroxycyclohexane-1,2-dione acylhydrolase (decyclizing): iolD (JHW40_18460).
- 5-Deoxy-D-glucuronate <=> 2-Deoxy-5-keto-D-gluconic acid (R08503, EC 5.3.1.30). Catalysed by 5-deoxy-glucuronate isomerase: iolB (JHW40_18425).
- Links Menaquinol and Menaquinone. 2 Menaquinol + Oxygen + n H+ <=> 2 Menaquinone + 2 H2O + n H+ (R09492, EC 7.1.1.5). Catalysed by cytochrome aa3-600 menaquinol oxidase subunit II: JHW40_22070.
- 2-Polyprenyl-6-methoxy-1,4-benzoquinone <=> 2-Polyprenyl-3-methyl-6-methoxy-1,4-benzoquinone. 2-Polyprenyl-6-methoxy-1,4-benzoquinone + S-Adenosyl-L-methionine <=> 2-Polyprenyl-3-methyl-6-methoxy-1,4-benzoquinone + S-Adenosyl-L-homocysteine (R08774). Catalysed by demethylmenaquinone methyltransferase / 2-methoxy-6-polyprenyl-1,4-benzoquinol methylase: ubiE.
- Links Ubiquinol and Ubiquinone. 2 Ubiquinol + Oxygen + 4 H+ <=> 2 Ubiquinone + 2 H2O + 4 H+ (R11325, EC 7.1.1.7). Catalysed by cytochrome bd ubiquinol oxidase subunit I: JHW40_18120; cytochrome bd ubiquinol oxidase subunit II: cydB (JHW40_18115).
- Carboxynorspermidine <=> Norspermidine. Carboxynorspermidine <=> Norspermidine + CO2 (R09082, EC 4.1.1.96). Catalysed by carboxynorspermidine decarboxylase: JHW40_05120.
- meso-2,6-Diaminoheptanedioate <=> UDP-N-acetylmuramoyl-L-alanyl-gamma-D-glutamyl-meso-2,6-diaminopimelate. ATP + UDP-N-acetylmuramoyl-L-alanyl-D-glutamate + meso-2,6-Diaminoheptanedioate <=> ADP + Orthophosphate + UDP-N-acetylmuramoyl-L-alanyl-gamma-D-glutamyl-meso-2,6-diaminopimelate (R02788, EC 6.3.2.13). Catalysed by UDP-N-acetylmuramoyl-L-alanyl-D-glutamate--2,6-diaminopimelate ligase: JHW40_17865.
- UDP-N-acetylmuramoyl-L-alanyl-gamma-D-glutamyl-meso-2,6-diaminopimelate <=> UDP-N-acetylmuramoyl-L-alanyl-D-glutamyl-6-carboxy-L-lysyl-D-alanyl-D-alanine. ATP + UDP-N-acetylmuramoyl-L-alanyl-gamma-D-glutamyl-meso-2,6-diaminopimelate + D-Alanyl-D-alanine <=> ADP + Orthophosphate + UDP-N-acetylmuramoyl-L-alanyl-D-glutamyl-6-carboxy-L-lysyl-D-alanyl-D-alanine (R04617, EC 6.3.2.10). Catalysed by UDP-N-acetylmuramoyl-tripeptide--D-alanyl-D-alanine ligase: murF (JHW40_17860).
- UDP-N-acetylmuramoyl-L-alanyl-D-glutamyl-6-carboxy-L-lysyl-D-alanyl-D-alanine <=> Undecaprenyl-diphospho-N-acetylmuramoyl-L-alanyl-D-glutamyl-meso-2,6-diaminopimeloyl-D-alanyl-D-alanine. UDP-N-acetylmuramoyl-L-alanyl-D-glutamyl-6-carboxy-L-lysyl-D-alanyl-D-alanine + di-trans,poly-cis-Undecaprenyl phosphate <=> UMP + Undecaprenyl-diphospho-N-acetylmuramoyl-L-alanyl-D-glutamyl-meso-2,6-diaminopimeloyl-D-alanyl-D-alanine (R05630, EC 2.7.8.13). Catalysed by phospho-N-acetylmuramoyl-pentapeptide-transferase: JHW40_17855.
- Undecaprenyl-diphospho-N-acetylmuramoyl-L-alanyl-D-glutamyl-meso-2,6-diaminopimeloyl-D-alanyl-D-alanine <=> Undecaprenyl-diphospho-N-acetylmuramoyl-(N-acetylglucosamine)-L-alanyl-D-glutamyl-meso-2,6-diaminopimeloyl-D-alanyl-D-alanine. Undecaprenyl-diphospho-N-acetylmuramoyl-L-alanyl-D-glutamyl-meso-2,6-diaminopimeloyl-D-alanyl-D-alanine + UDP-N-acetyl-alpha-D-glucosamine <=> Undecaprenyl-diphospho-N-acetylmuramoyl-(N-acetylglucosamine)-L-alanyl-D-glutamyl-meso-2,6-diaminopimeloyl-D-alanyl-D-alanine + UDP (R05032, EC 2.4.1.227). Catalysed by UDP-N-acetylglucosamine--N-acetylmuramyl-(pentapeptide) pyrophosphoryl-undecaprenol N-acetylglucosamine transferase: JHW40_07280.
- UDP-glucose <=> D-Glucose 1-phosphate. UDP-glucose + H2O <=> UMP + D-Glucose 1-phosphate (R00287, EC 3.6.1.9). Catalysed by nucleoside triphosphate diphosphatase: mazG.
- Sucrose <=> D-Glucose + D-Fructose. Sucrose + H2O <=> D-Fructose + D-Glucose (R00801, EC 3.2.1.20). Catalysed by alpha-glucosidase: JHW40_18260.
- UDP-glucose <=> alpha,alpha'-Trehalose 6-phosphate. UDP-glucose + alpha-D-Glucose 6-phosphate <=> UDP + alpha,alpha'-Trehalose 6-phosphate (R02737, EC 2.4.1.15). Catalysed by trehalose 6-phosphate synthase: JHW40_03005, JHW40_05815.
- alpha,alpha'-Trehalose 6-phosphate <=> alpha,alpha-Trehalose. alpha,alpha'-Trehalose 6-phosphate + H2O <=> alpha,alpha-Trehalose + Orthophosphate (R02778, EC 3.1.3.12). Catalysed by trehalose 6-phosphate phosphatase: otsB (JHW40_05810).
- Cellobiose <=> D-Glucose. Cellobiose + H2O <=> 2 D-Glucose (R00306, EC 3.2.1.21). Catalysed by beta-glucosidase: JHW40_19520.
- Cellodextrin <=> Cellobiose. Cellodextrin + (n-2) H2O <=> (n-2) D-Glucose + Cellobiose (R02887, EC 3.2.1.21). Catalysed by beta-glucosidase: JHW40_19520.
- beta-D-Glucoside <=> D-Glucose. beta-D-Glucoside + H2O <=> D-Glucose + ROH (R03527, EC 3.2.1.21). Catalysed by beta-glucosidase: JHW40_19520.
- D-Glucuronolactone <=> D-Glucarate. D-Glucuronolactone + NAD+ + 2 H2O <=> D-Glucarate + NADH + H+ (R02957, EC 1.2.1.3). Catalysed by aldehyde dehydrogenase (NAD+): JHW40_01850, JHW40_08000.
- L-Arabinonate <=> 2-Dehydro-3-deoxy-L-arabinonate. L-Arabinonate <=> 2-Dehydro-3-deoxy-L-arabinonate + H2O (R02522, EC 4.2.1.25). Catalysed by L-arabonate dehydrase: JHW40_20100.
- O-Succinyl-L-homoserine <=> 2-Oxobutanoate. O-Succinyl-L-homoserine + H2O <=> 2-Oxobutanoate + Succinate + Ammonia (R00999, EC 2.5.1.48). Catalysed by cystathionine gamma-synthase: JHW40_08035.
- O-Succinyl-L-homoserine <=> L-Homocysteine. O-Succinyl-L-homoserine + Hydrogen sulfide <=> L-Homocysteine + Succinate (R01288, EC 2.5.1.48, 2.5.1.-). Catalysed by cystathionine gamma-synthase: JHW40_08035; O-succinylhomoserine sulfhydrylase: metZ (JHW40_15645).
- Toluate <=> cis-1,2-Dihydroxy-4-methylcyclohexa-3,5-diene-1-carboxylate. Toluate + Oxygen + NADPH + H+ <=> cis-1,2-Dihydroxy-4-methylcyclohexa-3,5-diene-1-carboxylate + NADP+ (R05291, EC 1.14.12.-). Catalysed by benzoate/toluate 1,2-dioxygenase subunit alpha: JHW40_08085; benzoate/toluate 1,2-dioxygenase subunit beta: benB.
- cis-1,2-Dihydroxy-4-methylcyclohexa-3,5-diene-1-carboxylate <=> 4-Methylcatechol. cis-1,2-Dihydroxy-4-methylcyclohexa-3,5-diene-1-carboxylate + NADP+ <=> 4-Methylcatechol + CO2 + NADPH + H+ (R05293, EC 1.3.1.67). Catalysed by dihydroxycyclohexadiene carboxylate dehydrogenase: JHW40_08100.
- Indole-3-acetaldehyde <=> Indole-3-acetate. Indole-3-acetaldehyde + NAD+ + H2O <=> Indole-3-acetate + NADH + H+ (R02678, EC 1.2.1.3). Catalysed by aldehyde dehydrogenase (NAD+): JHW40_01850, JHW40_08000.
- 3-Oxoadipyl-CoA <=> 3-Oxoadipate. Succinyl-CoA + 3-Oxoadipate <=> Succinate + 3-Oxoadipyl-CoA (R02990, EC 2.8.3.6). Catalysed by 3-oxoadipate CoA-transferase, alpha subunit: JHW40_03715; 3-oxoadipate CoA-transferase, beta subunit: JHW40_03710.
- L-Formylkynurenine <=> Formylanthranilate. L-Formylkynurenine + H2O <=> Formylanthranilate + L-Alanine (R03936, EC 3.7.1.3). Catalysed by kynureninase: kynU.
- Anthranilate <=> L-Kynurenine. L-Kynurenine + H2O <=> Anthranilate + L-Alanine (R00987, EC 3.7.1.3). Catalysed by kynureninase: kynU.
- 3-Hydroxyanthranilate <=> Cinnavalininate. 2 3-Hydroxyanthranilate + 4 Oxygen <=> Cinnavalininate + 2 Superoxide + 2 Hydrogen peroxide + 2 H+ (R02670, EC 1.11.1.21). Catalysed by catalase-peroxidase: katG.
- Nicotinate D-ribonucleotide <=> Nicotinate. Nicotinate D-ribonucleotide + Diphosphate + ADP + Orthophosphate <=> Nicotinate + 5-Phospho-alpha-D-ribose 1-diphosphate + ATP + H2O + H+ (R01724, EC 6.3.4.21). Catalysed by nicotinate phosphoribosyltransferase: pncB (JHW40_04520).
- Nicotinate <=> Nicotinamide. Nicotinamide + H2O <=> Nicotinate + Ammonia (R01268, EC 3.5.1.19). Catalysed by nicotinamidase/pyrazinamidase: pncA (JHW40_04515).
- Nicotinate D-ribonucleotide <=> Deamino-NAD+. Deamino-NAD+ + H2O <=> AMP + Nicotinate D-ribonucleotide (R03004, EC 3.6.1.9). Catalysed by nucleoside triphosphate diphosphatase: mazG.
- Nicotinate D-ribonucleotide <=> Nicotinate D-ribonucleoside. Nicotinate D-ribonucleotide + H2O <=> Nicotinate D-ribonucleoside + Orthophosphate (R03346, EC 3.1.3.5). Catalysed by 5'/3'-nucleotidase: surE; 5'-nucleotidase / UDP-sugar diphosphatase: JHW40_15065.
- Nicotinate D-ribonucleoside <=> Nicotinate. Nicotinate D-ribonucleoside + Orthophosphate <=> Nicotinate + alpha-D-Ribose 1-phosphate + H+ (R02295, EC 2.4.2.1). Catalysed by purine-nucleoside phosphorylase: JHW40_00485.
- NAD+ <=> NADP+. ATP + NAD+ <=> ADP + NADP+ (R00104, EC 2.7.1.23). Catalysed by NAD+ kinase: JHW40_16625.
- NAD+ <=> Nicotinamide. NAD+ + Histone N6-acetyl-L-lysine + H2O <=> Nicotinamide + Histone-L-lysine + O-Acetyl-ADP-ribose + H+ (R10633, EC 2.3.1.286). Catalysed by NAD-dependent protein deacetylase/lipoamidase: JHW40_15950.
- NAD+ <=> Nicotinamide. NAD+ + Protein N6-acetyl-L-lysine + H2O <=> Nicotinamide + Protein lysine + O-Acetyl-ADP-ribose + H+ (R10634, EC 2.3.1.286). Catalysed by NAD-dependent protein deacetylase/lipoamidase: JHW40_15950.
- NAD+ <=> NADP+. NADPH + NAD+ + H+ <=> NADP+ + NADH + H+ (R13176, EC 7.1.1.1). Catalysed by proton-translocating NAD(P)+ transhydrogenase subunit alpha: JHW40_04080, JHW40_13455; proton-translocating NAD(P)+ transhydrogenase subunit beta: JHW40_04075, JHW40_13460.
- dGDP <=> dGTP. dGTP + Pyruvate <=> dGDP + Phosphoenolpyruvate (R01858, EC 2.7.1.40). Catalysed by pyruvate kinase: pyk.
- dGDP <=> dGMP. ATP + dGMP <=> ADP + dGDP (R02090, EC 2.7.4.8). Catalysed by guanylate kinase: gmk.
- dCDP <=> dCMP. ATP + dCMP <=> ADP + dCDP (R01665, EC 2.7.4.25). Catalysed by CMP/dCMP kinase: JHW40_17355.
- L-Alanine <=> Pyruvate. L-Alanine + NAD+ + H2O <=> Pyruvate + Ammonia + NADH + H+ (R00396, EC 1.4.1.1). Catalysed by alanine dehydrogenase: ald (JHW40_00210).
- L-Alanine <=> D-Alanine (R00401, EC 5.1.1.1). Catalysed by alanine racemase: alr (JHW40_15105).
- (1R,6S)-1,6-Dihydroxycyclohexa-2,4-diene-1-carboxylate <=> Benzoate. Benzoate + NADPH + H+ + Oxygen <=> (1R,6S)-1,6-Dihydroxycyclohexa-2,4-diene-1-carboxylate + NADP+ (R05622, EC 1.14.12.10). Catalysed by benzoate/toluate 1,2-dioxygenase subunit alpha: JHW40_08085; benzoate/toluate 1,2-dioxygenase subunit beta: benB.
- 2,3-Dihydroxytoluene <=> 2-Hydroxy-6-keto-2,4-heptadienoate. 2,3-Dihydroxytoluene + Oxygen <=> 2-Hydroxy-6-keto-2,4-heptadienoate (R04089, EC 1.13.11.2). Catalysed by catechol 2,3-dioxygenase: JHW40_04875.
- Formate <=> CO2. Formate + NAD+ <=> H+ + CO2 + NADH (R00519, EC 1.17.1.9). Catalysed by formate dehydrogenase major subunit: fdhF (JHW40_10655), fdnG (JHW40_19230), fdnG (JHW40_21040); formate dehydrogenase iron-sulfur subunit: JHW40_10650; formate dehydrogenase subunit delta: JHW40_10665; formate dehydrogenase subunit gamma: JHW40_21030.
- Formyl-CoA <=> Oxalyl-CoA. Oxalyl-CoA <=> Formyl-CoA + CO2 (R01908, EC 4.1.1.8). Catalysed by oxalyl-CoA decarboxylase: oxc (JHW40_20685).
- Formyl-CoA + Oxalate <=> Oxalyl-CoA + Formate. Formyl-CoA + Oxalate <=> Formate + Oxalyl-CoA (R07290, EC 2.8.3.16). Catalysed by formyl-CoA transferase: frc (JHW40_20690).
- D-Arginine <=> 5-Guanidino-2-oxopentanoate. D-Arginine + 2-Oxo acid <=> 5-Guanidino-2-oxopentanoate + D-Amino acid (R02924, EC 2.6.1.21). Catalysed by D-alanine transaminase: JHW40_15145.
- Indole <=> L-Tryptophan. L-Serine + Indole <=> L-Tryptophan + H2O (R00674, EC 4.2.1.20). Catalysed by tryptophan synthase alpha chain: JHW40_09380; tryptophan synthase beta chain: trpB.
- 3-Dehydroshikimate <=> Shikimate. Shikimate + PQQ <=> 3-Dehydroshikimate + PQQH2 (R02415, EC 1.1.5.8). Catalysed by quinate dehydrogenase (quinone): JHW40_19325.
- 3-Dehydroshikimate <=> Shikimate. Shikimate + NAD+ <=> 3-Dehydroshikimate + NADH + H+ (R06847, EC 1.1.1.24). Catalysed by quinate/shikimate dehydrogenase (NAD+): JHW40_19070.
- Pyridoxal phosphate <=> Pyridoxamine phosphate. Pyridoxamine phosphate + H2O + Oxygen <=> Pyridoxal phosphate + Ammonia + Hydrogen peroxide (R00277, EC 1.4.3.5). Catalysed by pyridoxamine 5'-phosphate oxidase: pdxH.
- Pyridoxamine phosphate <=> Pyridoxamine. ATP + Pyridoxamine <=> ADP + Pyridoxamine phosphate (R02493, EC 2.7.1.35). Catalysed by pyridoxine kinase: pdxY.
- D-Gluconic acid <=> D-Glucono-1,5-lactone. D-Glucono-1,5-lactone + H2O <=> D-Gluconic acid (R01519, EC 3.1.1.17). Catalysed by gluconolactonase: JHW40_04665.
- D-Glucono-1,5-lactone <=> D-Glucose. D-Glucose + Ubiquinone <=> D-Glucono-1,5-lactone + Ubiquinol (R06620, EC 1.1.5.2). Catalysed by quinoprotein glucose dehydrogenase: JHW40_02880, JHW40_03020.
- D-Gluconic acid <=> 6-Phospho-D-gluconate. ATP + D-Gluconic acid <=> ADP + 6-Phospho-D-gluconate (R01737, EC 2.7.1.12). Catalysed by gluconokinase: JHW40_21820.
- 2-Dehydro-3-deoxy-D-gluconate <=> (4S)-4,6-Dihydroxy-2,5-dioxohexanoate. 2-Dehydro-3-deoxy-D-gluconate + NAD+ <=> (4S)-4,6-Dihydroxy-2,5-dioxohexanoate + NADH + H+ (R01542, EC 1.1.1.127). Catalysed by 2-dehydro-3-deoxy-D-gluconate 5-dehydrogenase: kduD (JHW40_22510).
- O-Phospho-L-serine <=> L-Cysteine. O-Phospho-L-serine + Hydrogen sulfide <=> L-Cysteine + Orthophosphate (R07274, EC 2.5.1.47). Catalysed by cysteine synthase: JHW40_12995.
- Thymine <=> Thymidine. Thymidine + Orthophosphate <=> Thymine + 2-Deoxy-D-ribose 1-phosphate (R01570, EC 2.4.2.4). Catalysed by thymidine phosphorylase: JHW40_10110.
- Thymidine <=> dTMP. ATP + Thymidine <=> ADP + dTMP (R01567, EC 2.7.1.21). Catalysed by thymidine kinase: JHW40_07705.
- dTTP <=> dTMP. dTTP + H2O <=> dTMP + Diphosphate (R11323, EC 3.6.1.9, 3.6.1.-). Catalysed by nucleoside triphosphate diphosphatase: mazG; nucleoside triphosphate pyrophosphatase: maf.
- Thymidine <=> dTMP. dTMP + H2O <=> Thymidine + Orthophosphate (R01569, EC 3.1.3.5, 3.1.3.89). Catalysed by 5'/3'-nucleotidase: surE; 5'-nucleotidase: JHW40_04725; 5'-nucleotidase / UDP-sugar diphosphatase: JHW40_15065.
- 3-Hydroxypimeloyl-CoA <=> 3-Oxopimeloyl-CoA. 3-Hydroxypimeloyl-CoA + NAD+ <=> 3-Oxopimeloyl-CoA + NADH + H+ (R05305, EC 1.1.1.35). Catalysed by 3-hydroxyacyl-CoA dehydrogenase / enoyl-CoA hydratase / 3-hydroxybutyryl-CoA epimerase: JHW40_11165, JHW40_22835.
- Biotin <=> Biotinyl-5'-AMP. ATP + Biotin <=> Diphosphate + Biotinyl-5'-AMP (R01074, EC 6.3.4.15). Catalysed by BirA family transcriptional regulator, biotin operon repressor / biotin---[acetyl-CoA-carboxylase] ligase: JHW40_07245.
- Biotinyl-5'-AMP <=> Holo-[carboxylase]. Biotinyl-5'-AMP + Apo-[carboxylase] <=> AMP + Holo-[carboxylase] (R05145, EC 6.3.4.15). Catalysed by BirA family transcriptional regulator, biotin operon repressor / biotin---[acetyl-CoA-carboxylase] ligase: JHW40_07245.
- (S)-Allantoin <=> (R)(-)-Allantoin (R03925, EC 5.1.99.3). Catalysed by allantoin racemase: JHW40_20510.
- (S)-Ureidoglycine <=> (S)-Ureidoglycolate. (S)-Ureidoglycine + H2O <=> (S)-Ureidoglycolate + Ammonia (R05554, EC 3.5.3.26). Catalysed by (S)-ureidoglycine aminohydrolase: JHW40_15365.
- (S)-Ureidoglycolate <=> Urea. (S)-Ureidoglycolate <=> Glyoxylate + Urea (R00776, EC 4.3.2.3). Catalysed by ureidoglycolate lyase: JHW40_00255.
- Urea <=> HCO3-. Urea + 2 H2O <=> HCO3- + 2 Ammonia (R13420, EC 3.5.1.5). Catalysed by urease subunit alpha: ureC (JHW40_09520); urease subunit beta: JHW40_09530; urease subunit gamma: JHW40_09540.
- HCO3- <=> CO2. HCO3- + H+ <=> CO2 + H2O (R10092, EC 4.2.1.1). Catalysed by carbonic anhydrase: JHW40_04480; carbonic anhydrase: JHW40_09890.
- Starch <=> alpha-D-Glucose. Starch + H2O <=> D-Glucose + Starch (R01790, EC 3.2.1.3). Catalysed by glucoamylase: JHW40_19510.
- Maltose <=> D-Glucose. Maltose + H2O <=> 2 D-Glucose (R00028, EC 3.2.1.20). Catalysed by alpha-glucosidase: JHW40_18260.
- 4a-Hydroxytetrahydrobiopterin <=> Dihydrobiopterin. 4a-Hydroxytetrahydrobiopterin <=> Dihydrobiopterin + H2O (R04734, EC 4.2.1.96). Catalysed by 4a-hydroxytetrahydrobiopterin dehydratase: JHW40_05105.
- Naringenin <=> Naringenin 7-O-beta-D-glucoside. Naringenin 7-O-beta-D-glucoside + H2O <=> Naringenin + beta-D-Glucose (R13081, EC 3.2.1.21). Catalysed by beta-glucosidase: JHW40_19520.
- Ectoine <=> 5-Hydroxyectoine. Ectoine + 2-Oxoglutarate + Oxygen <=> 5-Hydroxyectoine + Succinate + CO2 (R08050, EC 1.14.11.55). Catalysed by ectoine hydroxylase: thpD (JHW40_19610).
- (S)-4-Hydroxymandelonitrile <=> Dhurrin. Dhurrin + H2O <=> (S)-4-Hydroxymandelonitrile + beta-D-Glucose (R10035, EC 3.2.1.21). Catalysed by beta-glucosidase: JHW40_19520.
- Reduced FMN <=> FMN. Reduced FMN + NADP+ <=> FMN + NADPH + H+ (R05706, EC 1.5.1.38). Catalysed by FMN reductase: JHW40_19165.
- Reduced FMN <=> Dimethylbenzimidazole. Reduced FMN + Oxygen <=> Dimethylbenzimidazole + D-Erythrose 4-phosphate + H2O (R09083, EC 1.13.11.79). Catalysed by 5,6-dimethylbenzimidazole synthase: bluB (JHW40_15690).
- Methylamine <=> Formaldehyde. Methylamine + H2O + 2 Amicyanin <=> Formaldehyde + Ammonia + 2 Reduced amicyanin + 2 H+ (R00606, EC 1.4.9.1). Catalysed by methylamine dehydrogenase light chain: mauA (JHW40_00720); methylamine dehydrogenase heavy chain: mauB (JHW40_00705).
- Formaldehyde <=> S-(Hydroxymethyl)glutathione. Glutathione + Formaldehyde <=> S-(Hydroxymethyl)glutathione (R06982, EC 4.4.1.22). Catalysed by S-(hydroxymethyl)glutathione synthase: gfa (JHW40_03550), gfa (JHW40_22225).
- S-(Hydroxymethyl)glutathione <=> S-Formylglutathione. S-(Hydroxymethyl)glutathione + NAD+ <=> S-Formylglutathione + NADH + H+ (R06983, EC 1.1.1.284). Catalysed by S-(hydroxymethyl)glutathione dehydrogenase / alcohol dehydrogenase: JHW40_03545.
- S-Formylglutathione <=> Formate. S-Formylglutathione + H2O <=> Formate + Glutathione (R00527, EC 3.1.2.12). Catalysed by S-formylglutathione hydrolase: fghA (JHW40_03535).
- Methylamine <=> N-Methyl-L-glutamate. Methylamine + L-Glutamate <=> Ammonia + N-Methyl-L-glutamate (R01586, EC 2.1.1.21). Catalysed by methylamine---glutamate N-methyltransferase subunit A: JHW40_18655; methylamine---glutamate N-methyltransferase subunit B: JHW40_18660; methylamine---glutamate N-methyltransferase subunit C: JHW40_18665.
- N-Methyl-L-glutamate <=> Formaldehyde. N-Methyl-L-glutamate + Acceptor + H2O <=> L-Glutamate + Formaldehyde + Reduced acceptor (R00609, EC 1.5.99.5). Catalysed by methylglutamate dehydrogenase subunit A: JHW40_18680; methylglutamate dehydrogenase subunit B: JHW40_18685; methylglutamate dehydrogenase subunit C: JHW40_18690; methylglutamate dehydrogenase subunit D: JHW40_18695.
- Trimethylamine N-oxide <=> Dimethylamine. Trimethylamine N-oxide <=> Dimethylamine + Formaldehyde (R02512, EC 4.1.2.32). Catalysed by trimethylamine-oxide aldolase: JHW40_18580.
- Trimethylamine <=> Trimethylamine N-oxide. Trimethylamine + NADPH + H+ + Oxygen <=> Trimethylamine N-oxide + NADP+ + H2O (R05623, EC 1.14.13.148). Catalysed by trimethylamine monooxygenase: JHW40_18575.
- D-Galacturonate <=> D-Galactaro-1,5-lactone. D-Galacturonate + NAD+ <=> D-Galactaro-1,5-lactone + NADH + H+ (R10841, EC 1.1.1.203). Catalysed by uronate dehydrogenase: JHW40_13650.
- Molybdoenzyme molybdenum cofactor <=> Guanylyl molybdenum cofactor. Molybdoenzyme molybdenum cofactor + GTP <=> Guanylyl molybdenum cofactor + Diphosphate (R11581, EC 2.7.7.77). Catalysed by molybdenum cofactor guanylyltransferase: mobA (JHW40_04955).
- Molybdoenzyme molybdenum cofactor <=> Cytidylyl molybdenum cofactor. Molybdoenzyme molybdenum cofactor + CTP <=> Cytidylyl molybdenum cofactor + Diphosphate (R11582, EC 2.7.7.76). Catalysed by molybdenum cofactor cytidylyltransferase: JHW40_23000.
- 5-Oxoproline <=> L-Glutamate. ATP + 5-Oxoproline + 2 H2O <=> ADP + Orthophosphate + L-Glutamate (R00251, EC 3.5.2.9). Catalysed by 5-oxoprolinase (ATP-hydrolysing) subunit A: JHW40_06445.
- Propanoate <=> Propanoyl-CoA. ATP + Propanoate + CoA <=> AMP + Diphosphate + Propanoyl-CoA (R00925, EC 6.2.1.1, 6.2.1.17). Catalysed by acetyl-CoA synthetase: acs; propionyl-CoA synthetase: JHW40_10095.
- Propanoate <=> Propanoyl-CoA. Acetyl-CoA + Propanoate <=> Acetate + Propanoyl-CoA (R00928, EC 2.8.3.1). Catalysed by propionate CoA-transferase: JHW40_08390.
- Propanoate <=> Propanoyl phosphate. ATP + Propanoate <=> ADP + Propanoyl phosphate (R01353, EC 2.7.2.1). Catalysed by acetate kinase: JHW40_20155.
- D-Tagatose 6-phosphate <=> D-Tagatose 1,6-bisphosphate. D-Tagatose 6-phosphate + ATP <=> D-Tagatose 1,6-bisphosphate + ADP (R03236, EC 2.7.1.11). Catalysed by 6-phosphofructokinase 2: JHW40_15255.
- D-Tagatose 6-phosphate <=> D-Tagatose 1,6-bisphosphate. CTP + D-Tagatose 6-phosphate <=> CDP + D-Tagatose 1,6-bisphosphate (R03237, EC 2.7.1.11). Catalysed by 6-phosphofructokinase 2: JHW40_15255.
- D-Tagatose 6-phosphate <=> D-Tagatose 1,6-bisphosphate. UTP + D-Tagatose 6-phosphate <=> UDP + D-Tagatose 1,6-bisphosphate (R03238, EC 2.7.1.11). Catalysed by 6-phosphofructokinase 2: JHW40_15255.
- D-Tagatose 6-phosphate <=> D-Tagatose 1,6-bisphosphate. ITP + D-Tagatose 6-phosphate <=> IDP + D-Tagatose 1,6-bisphosphate (R03239, EC 2.7.1.11). Catalysed by 6-phosphofructokinase 2: JHW40_15255.
- myo-Inositol 4-phosphate <=> myo-Inositol. myo-Inositol 4-phosphate + H2O <=> myo-Inositol + Orthophosphate (R01186, EC 3.1.3.25). Catalysed by myo-inositol-1(or 4)-monophosphatase: JHW40_03680, JHW40_18045.
- 4-Aminobutyraldehyde <=> 4-Aminobutanoate. 4-Aminobutyraldehyde + NADP+ + H2O <=> 4-Aminobutanoate + NADPH + H+ (R01986, EC 1.2.1.3). Catalysed by aldehyde dehydrogenase (NAD+): JHW40_01850, JHW40_08000.
- 4-Aminobutyraldehyde <=> 4-Aminobutanoate. 4-Aminobutyraldehyde + NAD+ + H2O <=> 4-Aminobutanoate + NADH + H+ (R02549, EC 1.2.1.3). Catalysed by aldehyde dehydrogenase (NAD+): JHW40_01850, JHW40_08000.
- Carboxyspermidine <=> Spermidine. Carboxyspermidine <=> Spermidine + CO2 (R09081, EC 4.1.1.96). Catalysed by carboxynorspermidine decarboxylase: JHW40_05120.
- 3,4-Dihydroxymandelaldehyde <=> 3,4-Dihydroxyphenylethyleneglycol. 3,4-Dihydroxyphenylethyleneglycol + NAD+ <=> 3,4-Dihydroxymandelaldehyde + NADH + H+ (R04880, EC 1.1.1.1). Catalysed by S-(hydroxymethyl)glutathione dehydrogenase / alcohol dehydrogenase: JHW40_03545.
- Creatine <=> Sarcosine. Creatine + H2O <=> Sarcosine + Urea (R01566, EC 3.5.3.3). Catalysed by creatinase: JHW40_06465.
- N-Methylhydantoin <=> N-Carbamoylsarcosine. ATP + N-Methylhydantoin + 2 H2O <=> ADP + Orthophosphate + N-Carbamoylsarcosine (R03187, EC 3.5.2.14). Catalysed by N-methylhydantoinase A: JHW40_04215; N-methylhydantoinase B: JHW40_04210.
- L-Glutamate 5-semialdehyde <=> L-Glutamate. L-Glutamate 5-semialdehyde + NAD+ + H2O <=> L-Glutamate + NADH + H+ (R00245, EC 1.2.1.88). Catalysed by RHH-type transcriptional regulator, proline utilization regulon repressor / proline dehydrogenase / delta 1-pyrroline-5-carboxylate dehydrogenase: putA.
- 3'-Phosphoadenylyl sulfate <=> Adenylyl sulfate. 3'-Phosphoadenylyl sulfate + H2O <=> Adenylyl sulfate + Orthophosphate (R00508, EC 3.1.3.7). Catalysed by 3'(2'), 5'-bisphosphate nucleotidase: cysQ (JHW40_05630).
- 2-Dehydro-3-deoxy-L-galactonate <=> (4S)-4,6-Dihydroxy-2,5-dioxohexanoate. 2-Dehydro-3-deoxy-L-galactonate + NAD+ <=> (4S)-4,6-Dihydroxy-2,5-dioxohexanoate + NADH + H+ (R11035, EC 1.1.1.389). Catalysed by 2-dehydro-3-deoxy-L-galactonate 5-dehydrogenase: JHW40_22485.
- D-Galactose <=> D-Galactono-1,4-lactone. D-Galactose + NAD+ <=> D-Galactono-1,4-lactone + NADH + H+ (R01094, EC 1.1.1.48). Catalysed by D-galactose 1-dehydrogenase: JHW40_20105.
- D-Galactose <=> D-Galactono-1,4-lactone. D-Galactose + NADP+ <=> D-Galactono-1,4-lactone + NADPH + H+ (R01097, EC 1.1.1.48). Catalysed by D-galactose 1-dehydrogenase: JHW40_20105.
- UDP-L-arabinose <=> UDP-L-arabinofuranose (R09009, EC 5.4.99.9). Catalysed by UDP-galactopyranose mutase: glf.
- sn-Glycerol 3-phosphate <=> Glycerone phosphate. sn-Glycerol 3-phosphate + NAD+ <=> Glycerone phosphate + NADH + H+ (R00842, EC 1.1.1.94). Catalysed by glycerol-3-phosphate dehydrogenase (NAD(P)+): JHW40_00400.
- sn-Glycerol 3-phosphate <=> Glycerone phosphate. sn-Glycerol 3-phosphate + NADP+ <=> Glycerone phosphate + NADPH + H+ (R00844, EC 1.1.1.94). Catalysed by glycerol-3-phosphate dehydrogenase (NAD(P)+): JHW40_00400.
- sn-Glycerol 3-phosphate <=> Glycerol. ATP + Glycerol <=> ADP + sn-Glycerol 3-phosphate (R00847, EC 2.7.1.30). Catalysed by glycerol kinase: glpK (JHW40_03435).
- sn-Glycerol 3-phosphate <=> Glycerone phosphate. sn-Glycerol 3-phosphate + FAD <=> Glycerone phosphate + FADH2 (R00848, EC 1.1.5.3). Catalysed by glycerol-3-phosphate dehydrogenase: glpD (JHW40_03430).
- sn-Glycerol 3-phosphate <=> 1-Acyl-sn-glycerol 3-phosphate. Acyl phosphate + sn-Glycerol 3-phosphate <=> 1-Acyl-sn-glycerol 3-phosphate + Orthophosphate (R12241, EC 2.3.1.275). Catalysed by acyl phosphate:glycerol-3-phosphate acyltransferase: plsY (JHW40_18145).
- N-Acetyl-D-glucosamine 6-phosphate <=> D-Glucosamine 6-phosphate. N-Acetyl-D-glucosamine 6-phosphate + H2O <=> D-Glucosamine 6-phosphate + Acetate (R02059, EC 3.5.1.25). Catalysed by N-acetylglucosamine-6-phosphate deacetylase: nagA (JHW40_15205).
- 5-Dehydro-4-deoxy-D-glucuronate <=> (4S)-4,6-Dihydroxy-2,5-dioxohexanoate (R04383, EC 5.3.1.17). Catalysed by 4-deoxy-L-threo-5-hexosulose-uronate ketol-isomerase: kduI (JHW40_22515).
- CDP-diacylglycerol <=> Phosphatidylglycerophosphate. CDP-diacylglycerol + sn-Glycerol 3-phosphate <=> CMP + Phosphatidylglycerophosphate (R01801, EC 2.7.8.5). Catalysed by CDP-diacylglycerol---glycerol-3-phosphate 3-phosphatidyltransferase: pgsA (JHW40_08885).
- Phosphatidylglycerophosphate <=> Phosphatidylglycerol. Phosphatidylglycerophosphate + H2O <=> Phosphatidylglycerol + Orthophosphate (R02029, EC 3.1.3.27). Catalysed by phosphatidylglycerophosphatase A: JHW40_13140.
- Cardiolipin <=> Phosphatidylglycerol. 2 Phosphatidylglycerol <=> Cardiolipin + Glycerol (R07390, EC 2.7.8.-). Catalysed by cardiolipin synthase A/B: cls (JHW40_05100).
- D-Glucose 6-phosphate <=> D-Glucose. ATP + D-Glucose <=> ADP + D-Glucose 6-phosphate (R00299, EC 2.7.1.2). Catalysed by glucokinase: JHW40_04685.
- D-Glucose 6-phosphate <=> D-Fructose 6-phosphate (R00771, EC 5.3.1.9). Catalysed by glucose-6-phosphate isomerase: pgi.
- D-Ornithine <=> 5-Amino-2-oxopentanoic acid. D-Ornithine + 2-Oxo acid <=> 5-Amino-2-oxopentanoic acid + D-Amino acid (R02459, EC 2.6.1.21). Catalysed by D-alanine transaminase: JHW40_15145.
- Glutathione <=> Cys-Gly. Glutathione + H2O <=> Cys-Gly + L-Glutamate (R00494, EC 3.4.19.13). Catalysed by gamma-glutamyltranspeptidase / glutathione hydrolase: ggt (JHW40_10200), ggt (JHW40_22955).
- Cys-Gly <=> Glycine + L-Cysteine. Cys-Gly + H2O <=> L-Cysteine + Glycine (R00899, EC 3.4.11.1, 3.4.11.2). Catalysed by leucyl aminopeptidase: JHW40_04490, JHW40_17630; aminopeptidase N: pepN (JHW40_13445).
- Glutathione <=> (5-L-Glutamyl)-L-amino acid. Glutathione + L-Amino acid <=> Cys-Gly + (5-L-Glutamyl)-L-amino acid (R01262, EC 2.3.2.2). Catalysed by gamma-glutamyltranspeptidase / glutathione hydrolase: ggt.
- Glutathione <=> R-S-Glutathione. RX + Glutathione <=> Halide + R-S-Glutathione (R03522, EC 2.5.1.18). Catalysed by glutathione S-transferase: JHW40_00035, JHW40_03450, JHW40_04975, JHW40_11175, JHW40_18090, JHW40_19010.
- R-S-Glutathione <=> R-S-Cysteinylglycine. R-S-Glutathione + H2O <=> R-S-Cysteinylglycine + L-Glutamate (R03916, EC 2.3.2.2). Catalysed by gamma-glutamyltranspeptidase / glutathione hydrolase: ggt.
- R-S-Cysteinylglycine <=> S-Substituted L-cysteine. R-S-Cysteinylglycine + H2O <=> S-Substituted L-cysteine + Glycine (R04951, EC 3.4.11.1, 3.4.11.2). Catalysed by leucyl aminopeptidase: JHW40_04490, JHW40_17630; aminopeptidase N: pepN.
- Glutathione disulfide <=> Glutathione. 2 Glutathione + NADP+ <=> Glutathione disulfide + NADPH + H+ (R00115, EC 1.8.1.7). Catalysed by glutathione reductase (NADPH): gorA (JHW40_09905).
- Glutathione <=> 5-Oxoproline + Cys-Gly. Glutathione <=> Cys-Gly + 5-Oxoproline (R11861, EC 4.3.2.7). Catalysed by glutathione-specific gamma-glutamylcyclotransferase: JHW40_11600, JHW40_22145.
